One subsystem of AGORA2 Enterococcus faecalis B4148, a genome-scale metabolic model of Enterococcus faecalis B4148, version 2.01: 9 reactions and 10 genes.

1. tRNA uracil 4-sulfurtransferase
   Adenylyl-[ThiS protein] + S-sulfanylcysteine-[IscS protein] + NADPH <-> AMP + HS-[IscS protein] + NADP+ + Thiocarboxy-[ThiS protein]  (cytosol)
   Genes: 1157401.3.2821_15.peg

2. thiazole phosphate synthesis
   ATP + L-cysteine + 1-deoxy-D-xylulose 5-phosphate + L-tyrosine -> 4-Hydroxy-benzyl alcohol + 4-Methyl-5-(2-phosphoethyl)-thiazole + L-alanine + AMP + CO2 + H2O + H+ + Diphosphate  (cytosol)
   Genes: unknown gene and (SQ9_RS15110 or SQ9_RS13125) and unknown genes

3. thiamine-phosphate diphosphorylase, EC 2.5.1.3
   2-Methyl-4-amino-5-hydroxymethylpyrimidine diphosphate + 4-Methyl-5-(2-phosphoethyl)-thiazole + H+ -> Diphosphate + Thiamin monophosphate  (cytosol)
   Genes: SQ9_RS16310

4. Thiamine-phosphate diphosphorylase
   2-Methyl-4-amino-5-hydroxymethylpyrimidine diphosphate + 4-Methyl-5-[2-(phosphonooxy)ethyl]-1,3-thiazole-2-carboxylate + 2 H+ <-> CO2 + Diphosphate + Thiamin monophosphate  (cytosol)
   Genes: 1157401.3.2672_5.peg

5. Thiamin Pyrophosphokinase (Ec 2.7.6.2)
   ATP + Thiamin -> AMP + H+ + Thiamine diphosphate  (cytosol)
   Genes: SQ9_RS18305

6. thiaminase, EC 3.5.99.2
   H2O + Thiamin -> 4-Amino-5-hydroxymethyl-2-methylpyrimidine + 4-Methyl-5-(2-hydroxyethyl)-thiazole + H+  (cytosol)
   Genes: SQ9_RS16265

7. hydroxymethylpyrimidine kinase (ATP), EC 2.7.1.49
   4-Amino-5-hydroxymethyl-2-methylpyrimidine + ATP -> 4-Amino-2-methyl-5-phosphomethylpyrimidine + ADP + H+  (cytosol)
   Genes: SQ9_RS16305

8. phosphomethylpyrimidine kinase, EC 2.7.4.7
   4-Amino-2-methyl-5-phosphomethylpyrimidine + ATP -> 2-Methyl-4-amino-5-hydroxymethylpyrimidine diphosphate + ADP  (cytosol)
   Genes: 1157401.3.2671_18.peg

9. hydroxyethylthiazole kinase, EC 2.7.1.50
   4-Methyl-5-(2-hydroxyethyl)-thiazole + ATP -> 4-Methyl-5-(2-phosphoethyl)-thiazole + ADP + H+  (cytosol)
   Genes: SQ9_RS16315

Genes: SQ9_RS16315, SQ9_RS16305, 1157401.3.2671_18.peg, 1157401.3.2821_15.peg, SQ9_RS15110, SQ9_RS13125, SQ9_RS18305, SQ9_RS16265, SQ9_RS16310, 1157401.3.2672_5.peg

Subsystem: Thiamine metabolism